AGORA2 Escherichia coli H263: Tetrahydrobiopterin metabolism
Organism: Escherichia coli H263
3 reactions and 2 genes.

1. 6, 7-Dihydropteridine Reductase, EC 1.5.1.34
   6,7-dihydrobiopterin + H+ + NADH => NAD+ + 5,6,7,8-tetrahydrobiopterin  (cytosol)
   Genes: ERLG_RS22540

2. GTP Cyclohydrolase I, EC 3.5.4.16
   GTP + H2O => 7,8-dihydroneopterin 3-triphosphate(4-) + Formate + H+  (cytosol)
   Genes: 656390.3.2769_1.peg

3. NADPH:6, 7-Dihydropteridine Oxidoreductase Ec:1.5.1.34
   6,7-dihydrobiopterin + H+ + NADPH => NADP+ + 5,6,7,8-tetrahydrobiopterin  (cytosol)
   Genes: ERLG_RS22540